1535.0 (lanl/friendlyNets): Glycolysis / Gluconeogenesis
Organism: [Clostridium] leptum
16 reactions and 24 genes.
The model file names no subsystems; reactions are grouped by the subsystem or pathway that their identifiers have in BiGG, VMH, KEGG or MetaCyc, so a group may be only a fragment of its pathway.

reaction | equation | compartment | EC | gene rule | PMID
Salicin 6-phosphate glucohydrolase | Salicin-6P + H2O -> beta-D-Glucose 6-phosphate + Saligenin | cytosol | 3.2.1.86 | WP_022236264.1 | -
beta-D-Glucose 6-phosphate ketol-isomerase | beta-D-Glucose 6-phosphate <-> D-fructose-6-phosphate | cytosol | 5.3.1.9 | WP_003527985.1 | -
D-Glyceraldehyde-3-phosphate:NAD+ oxidoreductase(phosphorylating) | NAD + Phosphate + Glyceraldehyde3-phosphate <-> 1,3-Bisphospho-D-glycerate + NADH + H+ | cytosol | 1.2.1.12, 1.2.1.59 | WP_003527867.1 | -
ATP:3-phospho-D-glycerate 1-phosphotransferase | 3-Phosphoglycerate + ATP <-> ADP + 1,3-Bisphospho-D-glycerate | cytosol | 2.7.2.3 | WP_022236228.1 | -
GTP:oxaloacetate carboxy-lyase (adding GTP;phosphoenolpyruvate-forming) | GTP + Oxaloacetate -> CO2 + GDP + Phosphoenolpyruvate | cytosol | 4.1.1.32 | WP_003533883.1 | -
(S)-Lactate:NAD+ oxidoreductase | NAD + L-Lactate <-> NADH + Pyruvate + H+ | cytosol | 1.1.1.27 | WP_022237375.1 | -
ATP:pyruvate 2-O-phosphotransferase | Pyruvate + ATP -> Phosphoenolpyruvate + ADP + H+ | cytosol | 2.7.1.40 | WP_003534214.1 | -
pyruvate:thiamin diphosphate acetaldehydetransferase (decarboxylating) | Pyruvate + TPP + H+ -> 2-Hydroxyethyl-ThPP + CO2 | cytosol | 1.2.4.1, 2.2.1.6, 4.1.1.1 | (WP_003527160.1 or WP_022236591.1) and (WP_117755791.1 or WP_022236179.1) | -
D-glyceraldehyde-3-phosphate aldose-ketose-isomerase | Glyceraldehyde3-phosphate <-> Glycerone-phosphate | cytosol | 5.3.1.1 | WP_003529015.1 | -
Arbutin 6-phosphate glucohydrolase | Arbutin-6P + H2O -> Quinol + beta-D-Glucose 6-phosphate | cytosol | 3.2.1.86 | WP_022236264.1 | -
2-Phospho-D-glycerate 2,3-phosphomutase | 2-Phospho-D-glycerate <-> 3-Phosphoglycerate | cytosol | 5.4.2.1, 5.4.2.11, 5.4.2.12 | WP_022236109.1 or WP_022236229.1 | -
Ethanol:NAD+ oxidoreductase | Ethanol + NAD <-> NADH + H+ + Acetaldehyde | cytosol | 1.1.1.1, 1.1.1.71 | WP_117756072.1 or WP_117755129.1 or WP_003533246.1 or WP_022236292.1 or WP_003532475.1 or WP_003530082.1 | -
Acetate:CoA ligase (AMP-forming) | ATP + CoA + Acetate -> PPi + AMP + Acetyl-CoA + H+ | cytosol | 6.2.1.1 | WP_117755672.1 | -
acetyl-CoA:enzyme N6-(dihydrolipoyl)lysine S-acetyltransferase | Dihydrolipoamide + Acetyl-CoA <-> S-Acetyldihydrolipoamide + CoA | cytosol | 2.3.1.12 | WP_117755800.1 | -
D-glucose 1-epimerase | D-Glucose <-> beta-D-Glucose | cytosol | 5.1.3.3 | WP_003528181.1 or WP_117755765.1 | -
2-phospho-D-glycerate hydro-lyase (phosphoenolpyruvate-forming) | 2-Phospho-D-glycerate -> H2O + Phosphoenolpyruvate | cytosol | 4.2.1.11 | - | -